267671.5.cop (O2U/Lepto-Gluc-Metab): Tryptophan metabolism
Organism: an organism or community that the file does not name
9 reactions and 12 genes.
The model file names no subsystems; reactions are grouped by the subsystem or pathway that their identifiers have in BiGG, VMH, KEGG or MetaCyc, so a group may be only a fragment of its pathway.
Identifiers like gsk:KN400_2489 are KEGG genes, often of other species, which seem to stand in for this genome's matching genes.

- H2O + Indole-3-acetamide -> NH3 + Indoleacetate in the cytosol. Indole Acetamide Hydrolase (EC 3.5.1.4), encoded by gsk:KN400_2489 or lagg:B0E33_10030 or pbk:Back11_01900 or lic:LIC_12392 or fbt:D770_25305.
- H2O + NAD + Indoleacetaldehyde <-> NADH + 2 H+ + Indoleacetate in the cytosol. Indole-3-acetaldehyde:NAD+ oxidoreductase (EC 1.2.1.3), encoded by lic:LIC_12761 or sld:T261_0279.
- 2-Oxoadipate + NAD + CoA <-> Glutaryl-CoA + NADH + CO2 in the cytosol. 2-Oxoadipate Dehydrogenase Complex (EC 1.2.4.2, 1.8.1.4, 2.3.1.61), encoded by lil:LA_1224.
- 2 3-Hydroxyanthranilate + 4 O2 -> 2 O2- + Cinnavalininate + 2 H2O2 + 2 H+ in the cytosol. Hydorogen-peroxide:hydrogen-peroxide oxidoreductase (EC 1.11.1.21, 1.11.1.6), encoded by sauo:BV401_39280 or lil:LA_1859.
- Tryptamine + H2O + O2 -> Indoleacetaldehyde + NH3 + H2O2 in the cytosol. Tryptamine:Oxygen Oxidoreductase(Deaminating) (EC 1.4.3.22, 1.4.3.4, 1.4.3.6), encoded by cthe:Chro_2389 or grs:C7S20_17155.
- Serotonin + H2O + O2 -> 5-Hydroxyindoleacetaldehyde + NH3 + H2O2 in the cytosol. Serotonin Oxidase (EC 1.4.3.4), encoded by cthe:Chro_2389 or grs:C7S20_17155.
- H2O + NAD + 5-Hydroxyindoleacetaldehyde <-> 5-Hydroxyindoleacetate + NADH + 2 H+ in the cytosol. 5-Hydroxyindoleacetaldehyde:NAD+ oxidoreductase (EC 1.2.1.3), encoded by lic:LIC_12761 or sld:T261_0279.
- 3-Hydroxykynurenamine + O2 -> Quinoline-4,8-diol + NH3 + H2O2 in the cytosol. 3-Hydroxykynurenamine:Oxygen Oxidoreductase(Deaminating)(Flavin-Containing) (EC 1.4.3.4), encoded by cthe:Chro_2389 or grs:C7S20_17155.
- 5-Hydroxykynurenamine + O2 -> Quinoline-4,6-diol + NH3 + H2O2 in the cytosol. 5-Hydroxykynurenamine:Oxygen Oxidoreductase(Deaminating)(Flavin-Containing) (EC 1.4.3.4), encoded by cthe:Chro_2389 or grs:C7S20_17155.

Genes: gsk:KN400_2489, lagg:B0E33_10030, pbk:Back11_01900, lic:LIC_12392, fbt:D770_25305, lil:LA_1224, sauo:BV401_39280, lil:LA_1859, cthe:Chro_2389, grs:C7S20_17155, lic:LIC_12761, sld:T261_0279